# Cardiolipin Biosynthesis CL(i-15:0/19:0/19:0/21:0) (PW247510)

Organism: Homo sapiens
Category: Metabolic

## Description
Cardiolipin (CL) is an important component of the inner mitochondrial membrane where it constitutes about 20% of the total lipid composition. It is essential for the optimal function of numerous enzymes that are involved in mitochondrial energy metabolism (Wikipedia). Cardiolipin biosynthesis occurs mainly in the mitochondria, but there also exists an alternative synthesis route for CDP-diacylglycerol that takes place in the endoplasmic reticulum. This second route may supplement this pathway. All membrane-localized enzymes are coloured dark green in the image. First, dihydroxyacetone phosphate (or glycerone phosphate) from glycolysis is used by the cytosolic enzyme glycerol-3-phosphate dehydrogenase [NAD(+)] to synthesize sn-glycerol 3-phosphate. Second, the mitochondrial outer membrane enzyme glycerol-3-phosphate acyltransferase esterifies an acyl-group to the sn-1 position of sn-glycerol 3-phosphate to form 1-acyl-sn-glycerol 3-phosphate (lysophosphatidic acid or LPA). Third, the enzyme 1-acyl-sn-glycerol-3-phosphate acyltransferase converts LPA into phosphatidic acid (PA or 1,2-diacyl-sn-glycerol 3-phosphate) by esterifying an acyl-group to the sn-2 position of the glycerol backbone. PA is then transferred to the inner mitochondrial membrane to continue cardiolipin synthesis. Fourth, magnesium-dependent phosphatidate cytidylyltransferase catalyzes the conversion of PA into CDP-diacylglycerol. Fifth, CDP-diacylglycerol--glycerol-3-phosphate 3-phosphatidyltransferase synthesizes phosphatidylglycerophosphate (PGP). Sixth, phosphatidylglycerophosphatase and protein-tyrosine phosphatase dephosphorylates PGP to form phosphatidylglycerol (PG). Last, cardiolipin synthase catalyzes the synthesis of cardiolipin by transferring a phosphatidyl group from a second CDP-diacylglycerol to PG. It requires a divalent metal cation cofactor.

## Reactions among these elements
1. Dihydroxyacetone phosphate + NADH => Glycerol 3-phosphate + NAD; catalyst: Glycerol-3-phosphate dehydrogenase [NAD(+)], cytoplasmic (GPD1)
2. Isopentadecanoyl-CoA + Glycerol 3-phosphate => Coenzyme A + LysoPA(i-15:0/0:0); catalyst: Glycerol-3-phosphate acyltransferase

## Proteins
Glycerol-3-phosphate dehydrogenase [NAD(+)], cytoplasmic (GPD1, P21695); 1-Acyl-sn-glycerol-3-phosphate acyltransferase epsilon (AGPAT5, Q9NUQ2); Phosphatidate cytidylyltransferase 2 (CDS2, O95674); CDP-diacylglycerol--glycerol-3-phosphate 3-phosphatidyltransferase, mitochondrial (PGS1, Q32NB8); Phosphatidylglycerophosphatase and protein-tyrosine phosphatase 1 (PTPMT1, Q8WUK0); Cardiolipin synthase (CRLS1, Q9UJA2); Glycerol-3-phosphate acyltransferase

## Genes in the diagram
GPAM

## Metabolites
Coenzyme A; Cytidine monophosphate; Cytidine triphosphate; Dihydroxyacetone phosphate; Glycerol 3-phosphate; Hydrogen Ion; Isopentadecanoyl-CoA; LysoPA(i-15:0/0:0); NAD; NADH; Nonadecanoyl-CoA; PG(16:0/16:0); Phosphate; Pyrophosphate; Water

## References
PMID 16678169, PMID 21173190, PMID 22409430, PMID 18238778, PMID 16460752